Cardiolipin Biosynthesis CL(20:5(5Z,8Z,11Z,14Z,17Z)/20:5(5Z,8Z,11Z,14Z,17Z)/16:0/20:5(5Z,8Z,11Z,14Z,17Z)) (SMP0337994)

Organism: Mus musculus
Category: Metabolite Pathway / Metabolic

Summary
Cardiolipin (CL) is an important component of the inner mitochondrial membrane where it constitutes about 20% of the total lipid composition. It is essential for the optimal function of numerous enzymes that are involved in mitochondrial energy metabolism (Wikipedia). Cardiolipin biosynthesis occurs mainly in the mitochondria, but there also exists an alternative synthesis route for CDP-diacylglycerol that takes place in the endoplasmic reticulum. This second route may supplement this pathway. All membrane-localized enzymes are coloured dark green in the image. First, dihydroxyacetone phosphate (or glycerone phosphate) from glycolysis is used by the cytosolic enzyme glycerol-3-phosphate dehydrogenase [NAD(+)] to synthesize sn-glycerol 3-phosphate. Second, the mitochondrial outer membrane enzyme glycerol-3-phosphate acyltransferase esterifies an acyl-group to the sn-1 position of sn-glycerol 3-phosphate to form 1-acyl-sn-glycerol 3-phosphate (lysophosphatidic acid or LPA). Third, the enzyme 1-acyl-sn-glycerol-3-phosphate acyltransferase converts LPA into phosphatidic acid (PA or 1,2-diacyl-sn-glycerol 3-phosphate) by esterifying an acyl-group to the sn-2 position of the glycerol backbone. PA is then transferred to the inner mitochondrial membrane to continue cardiolipin synthesis. Fourth, magnesium-dependent phosphatidate cytidylyltransferase catalyzes the conversion of PA into CDP-diacylglycerol. Fifth, CDP-diacylglycerol--glycerol-3-phosphate 3-phosphatidyltransferase synthesizes phosphatidylglycerophosphate (PGP). Sixth, phosphatidylglycerophosphatase and protein-tyrosine phosphatase dephosphorylates PGP to form phosphatidylglycerol (PG). Last, cardiolipin synthase catalyzes the synthesis of cardiolipin by transferring a phosphatidyl group from a second CDP-diacylglycerol to PG. It requires a divalent metal cation cofactor.

References
PMID 3027100, PMID 3755721, PMID 3015943, PMID 1721057, PMID 16682971, PMID 16141072